One subsystem of nanno_CCMP537_ori (svooss/iSO1949_N_oceanica-GEM), a genome-scale metabolic model of an organism or community that the file does not name: 6 reactions and 4 genes.

1. 4-Aminobutyraldehyde:NAD+ oxidoreductase, EC 1.2.1, 1.2.1.3
   4-Aminobutanal + H2O + NADP+ -> 4-Aminobutanoate + 2 H+ + NADPH  (mitochondrion)
   Genes: evm.model.NODE_13267_length_38606_cov_34.764957.8

2. agmatine deiminase, nucleus, EC 3.5.3.12
   Agmatine + H+ + H2O -> N-carbamoylputrescine + Ammonium  (nucleus)
   Genes: NSV4U007454.m.25632

3. arginine decarboxylase, mitochondrial
   L-Arginine + H+ -> Agmatine + CO2  (mitochondrion)
   Genes: NSV4U000484.m.14863

4. agmatine deiminase, mitochondria, EC 3.5.3.12
   Agmatine + H+ + H2O -> N-carbamoylputrescine + Ammonium  (mitochondrion)
   Genes: NSV4U007454.m.25632

5. ornithine decarboxylase
   H+ + L-Ornithine -> CO2 + Putrescine  (cytoplasm)
   Genes: evm.model.NODE_16671_length_8671_cov_46.843731.2

6. ornithine decarboxylase, chloroplast, EC 4.1.1.17
   H+ + L-Ornithine -> CO2 + Putrescine  (H)
   Genes: evm.model.NODE_16671_length_8671_cov_46.843731.2

Subsystem: Polyamine metabolism